KBase model GCF_000344785.1: Arginine and proline metabolism
Organism: Corynebacterium callunae DSM 20147
20 reactions and 16 genes.
The model file names no subsystems; reactions are grouped by the subsystem or pathway that their identifiers have in BiGG, VMH, KEGG or MetaCyc, so a group may be only a fragment of its pathway.

reaction | equation | compartment | EC | gene rule | PMID
N2-Acetyl-L-ornithine:2-oxoglutarate aminotransferase | 2-Oxoglutarate + N-Acetylornithine <-> L-Glutamate + 2-Acetamido-5-oxopentanoate | cytosol | 2.6.1.11 | H924_RS06510 | -
ATP:L-glutamate 5-phosphotransferase | ATP + L-Glutamate <-> ADP + L-Glutamyl 5-phosphate | cytosol | 2.7.2.11 | H924_RS10020 | -
L-glutamate-5-semialdehyde:NADP+ 5-oxidoreductase (phosphorylating) | NADPH + H+ + L-Glutamyl 5-phosphate -> NADP + Phosphate + L-Glutamate5-semialdehyde | cytosol | 1.2.1.41 | H924_RS10010 | -
L-glutamate 5-semialdehyde dehydratase (spontaneous) | L-Glutamate5-semialdehyde -> H2O + H+ + 1-Pyrroline-5-carboxylate | cytosol | - | - | -
Proline dehydrogenase | FAD + L-Proline <-> FADH2 + 1-Pyrroline-5-carboxylate | cytosol | 1.5.99.8 | H924_RS00645 | -
L-Proline:NADP+ 5-oxidoreductase | NADP + L-Proline <-> NADPH + 2 H+ + 1-Pyrroline-5-carboxylate | cytosol | 1.5.1.2 | H924_RS01850 | -
L-Proline:NAD+ 5-oxidoreductase | NAD + L-Proline <-> NADH + 2 H+ + 1-Pyrroline-5-carboxylate | cytosol | 1.5.1.2 | H924_RS01850 | -
L-Glutamate 5-semialdehyde:NAD+ oxidoreductase | H2O + NAD + L-Glutamate5-semialdehyde -> NADH + L-Glutamate + 2 H+ | cytosol | 1.2.1.88, 1.5.1.12 | H924_RS00645 | -
Acetyl-CoA:L-glutamate N-acetyltransferase | Acetyl-CoA + L-Glutamate -> CoA + H+ + N-Acetyl-L-glutamate | cytosol | 2.3.1.1 | H924_RS06500 | -
N2-Acetyl-L-ornithine:L-glutamate N-acetyltransferase | L-Glutamate + N-Acetylornithine <-> Ornithine + N-Acetyl-L-glutamate | cytosol | 2.3.1.35 | H924_RS06500 | -
L-ornithine ammonia-lyase (cyclizing; L-proline-forming) | Ornithine -> NH3 + L-Proline | cytosol | 4.3.1.12 | H924_RS07550 and H924_RS03185 | -
Carbamoyl-phosphate:L-ornithine carbamoyltransferase | Ornithine + Carbamoylphosphate -> Phosphate + H+ + Citrulline | cytosol | 2.1.3.3 | H924_RS06515 | -
L-ornithine carboxy-lyase (putrescine-forming) | Ornithine + H+ -> CO2 + Putrescine | cytosol | 4.1.1.17 | - | -
ATP:N-acetyl-L-glutamate 5-phosphotransferase | ATP + N-Acetyl-L-glutamate <-> ADP + n-acetylglutamyl-phosphate | cytosol | 2.7.2.8 | H924_RS06505 | -
N-acetyl-L-glutamate-5-semialdehyde:NADP+ 5-oxidoreductase (phosphrylating) | NADPH + H+ + n-acetylglutamyl-phosphate -> NADP + Phosphate + 2-Acetamido-5-oxopentanoate | cytosol | 1.2.1.38 | H924_RS06495 | -
4-Guanidinobutanamide amidohydrolase | H2O + 4-Guanidinobutanamide -> NH3 + 4-Guanidinobutanoate | cytosol | 3.5.1.4 | H924_RS11875 | -
trans-4-Hydroxy-L-proline:(acceptor) oxidoreductase | FAD + trans-4-Hydroxy-L-proline <-> FADH2 + 3-Hydroxy-L-1-pyrroline-5-carboxylate | cytosol | 1.5.-.- | H924_RS00645 | -
4-Aminobutyraldehyde:NAD+ oxidoreductase | H2O + NADP + 4-Aminobutanal -> NADPH + 2 H+ + GABA | cytosol | 1.2.1.3 | H924_RS11885 and H924_RS11535 | -
4-aminobutanal:NAD+ 1-oxidoreductase | H2O + NAD + 4-Aminobutanal -> NADH + 2 H+ + GABA | cytosol | 1.2.1.-, 1.2.1.19, 1.2.1.3 | H924_RS11885 and H924_RS11535 | -
Urea-1-carboxylate amidohydrolase | H2O + 3 H+ + Allophanate -> 2 CO2 + 2 NH3 | cytosol | 3.5.1.54 | H924_RS04750 and H924_RS04755 | -